Path2Models BMID000000141220: Inositol phosphate metabolism
Organism: Escherichia coli O81 (strain ED1a)
14 reactions and 15 genes.
The model assigns no subsystems; reactions are grouped by the KEGG pathway of their KEGG reaction, so a group may be only a fragment of its pathway. Arrows are two-way because the pipeline did not curate directions.

- glycerone phosphate ⇌ D-glyceraldehyde 3-phosphate in the intracellular. D-glyceraldehyde-3-phosphate aldose-ketose-isomerase (EC 5.3.1.1), encoded by ECED1_4621 or MetaCyc_GJCU_4665_MONOMER.
- H2O + 1D-myo-inositol 3-phosphate(2-) ⇌ myo-inositol + phosphate in the intracellular. 1D-myo-Inositol 3-phosphate phosphohydrolase (EC 3.1.3.25), encoded by ECED1_2964.
- H(+) + NADH(2-) + 2,4,6/3,5-pentahydroxycyclohexanone ⇌ myo-inositol + NAD(+) in the intracellular. myo-Inositol:NAD+ 2-oxidoreductase (EC 1.1.1.18), encoded by ECED1_0304 or ECED1_0315.
- H2O + 1D-myo-inositol 4-phosphate(2-) ⇌ myo-inositol + phosphate in the intracellular. 1D-myo-Inositol 4-phosphate phosphohydrolase (EC 3.1.3.25), encoded by ECED1_2964.
- H2O + 1D-myo-inositol 1-phosphate(2-) ⇌ myo-inositol + phosphate in the intracellular. 1D-myo-Inositol 1-phosphate phosphohydrolase (EC 3.1.3.25), encoded by ECED1_2964 or MetaCyc_GJCU_3002_MONOMER.
- CoA + 3-oxopropanoate + NAD(+) ⇌ NADH(2-) + CO(2) + acetyl-CoA(4-) in the intracellular. 3-Oxopropanoate:NAD+ oxidoreductase (decarboxylating, CoA-acetylating) (EC 1.2.1.-, 1.2.1.18, 1.2.1.27), encoded by ECED1_0300.
- CO(2) + acetyl-CoA(4-) + NADPH ⇌ CoA + 3-oxopropanoate + NADP(+) in the intracellular. 3-Oxopropanoate:NADP+ oxidoreductase (decarboxylating, CoA-acetylating) (EC 1.2.1.-, 1.2.1.18), encoded by ECED1_0300 or MetaCyc_GJCU_315_MONOMER.
- H(+) + NADH(2-) + 2D-2,3,5/4,6-pentahydroxycyclohexanone ⇌ 1D-chiro-inositol + NAD(+) in the intracellular. D-chiro-inositol:NAD+ oxidoreductase (EC 1.1.1.18, 1.1.1.n6), encoded by ECED1_0304 or ECED1_0315.
- H2O + 1D-myo-inositol hexakisphosphate ⇌ 1D-myo-inositol 1,2,3,5,6-pentakisphosphate(10-) + phosphate in the intracellular. myo-inositol-hexakisphosphate 4-phosphohydrolase (EC 3.1.3.26, 3.1.3.62), encoded by ECED1_1064 or MetaCyc_GJCU_1085_MONOMER.
- H(+) + 3D-3,5/4-trihydroxycyclohexane-1,2-dione + H2O ⇌ 2,4,6/3,5-pentahydroxycyclohexanone in the intracellular. 2,4,6/3,5-Pentahydroxycyclohexanone hydro-lyase (EC 4.2.1.44), encoded by ECED1_0303.
- 2,4,6/3,5-pentahydroxycyclohexanone ⇌ 2D-2,3,5/4,6-pentahydroxycyclohexanone in the intracellular. R09952 (EC 5.3.99.-, 5.3.99.n1), encoded by ECED1_0306.
- H(+) + 3D-3,5/4-trihydroxycyclohexane-1,2-dione + H2O ⇌ H(+) + 5-deoxy-D-glucuronate in the intracellular. 3D-(3,5/4)-Trihydroxycyclohexane-1,2-dione acylhydrolase (decyclizing) (EC 3.7.1.-, 3.7.1.n2), encoded by ECED1_0314.
- 5-dehydro-2-deoxy-D-gluconate ⇌ 5-deoxy-D-glucuronate in the intracellular. 5-Deoxy-glucuranate isomerase (EC 5.3.1.-, 5.3.1.n1), encoded by ECED1_0299.
- H(+) + 6-phosphonato-5-dehydro-2-deoxy-D-gluconate(3-) + ADP ⇌ 5-dehydro-2-deoxy-D-gluconate + ATP in the intracellular. ATP:5-dehydro-2-deoxy-D-gluconate 6-phosphotransferase (EC 2.7.1.92), encoded by ECED1_0311.